AGORA2 Clostridium innocuum 2959: Folate metabolism
Organism: Clostridium innocuum 2959
20 reactions and 18 genes.

reaction | equation | compartment | EC | gene rule | PMID
4-amino-4-deoxychorismate synthase | chorismate + L-glutamine → 4-amino-4-deoxychorismate + L-glutamate | cytosol | 2.6.1.85 | 999413.4.148_21.peg | -
dihydrofolate synthase | ATP + Dihydropteroate + L-glutamate → ADP + 7,8-Dihydrofolate + H+ + phosphate | cytosol | 6.3.2.12 | 999413.4.1512_11_19.peg | -
dihydrofolate reductase | 7,8-Dihydrofolate + NADP+ ⇌ Folate + NADPH | cytosol | 1.5.1.3 | g.32468.CDS.326 or g.32468.CDS.3331 | -
Dihydrofolate Reductase | 7,8-Dihydrofolate + H+ + NADPH ⇌ NADP+ + 5,6,7,8-Tetrahydrofolate | cytosol | 1.5.1.3 | 999413.4.3551_12.peg or 999413.4.60_12.peg | -
Folylpolyglutamate Synthetase | ATP + 4 L-glutamate + 5,6,7,8-Tetrahydrofolate → pentaglutamyl folate (THF) + ADP + 3 H2O + H+ + phosphate | cytosol | 6.3.2.17 | 999413.4.peg.1512 | -
TetrahydrofolateL-glutamate gamma-ligase (ADP-forming) | ATP + L-glutamate + 5,6,7,8-Tetrahydrofolate → ADP + H+ + phosphate + Tetrahydrofolyl-[Glu](2) | cytosol | 6.3.2.17 | 999413.4.1512_11_19.peg | -
Formate-Tetrahydrofolate Ligase | ATP + Formate + 5,6,7,8-Tetrahydrofolate → 10-Formyltetrahydrofolate + ADP + phosphate | cytosol | 6.3.2.17 | g.32468.CDS.608 | -
Folylpolyglutamate Synthetase (10Fthf) | 10-Formyltetrahydrofolate + ATP + 4 L-glutamate → 10-formyltetrahydrofolate-[Glu](5) + ADP + 3 H2O + H+ + phosphate | cytosol | 6.3.2.17 | g.32468.CDS.1554 and g.32468.CDS.1554 | -
Methenyltetrahydrofolate Cyclohydrolase | H2O + 5,10-Methenyltetrahydrofolate ⇌ 10-Formyltetrahydrofolate + H+ | cytosol | 3.5.4.9 | g.32468.CDS.608 or (g.32468.CDS.1966 and g.32468.CDS.1966) | -
Glutamate formiminotransferase (EC 2.1.2.5) @ Glutamate formyltransferase | 5-Formiminotetrahydrofolate + L-glutamate ⇌ N-Formimidoyl-L-glutamate + H+ + 5,6,7,8-Tetrahydrofolate | cytosol | 2.1.2.5 | g.32468.CDS.3311 | -
Glycine Cleavage System | Glycine + NAD+ + 5,6,7,8-Tetrahydrofolate → CO2 + 5,10-Methylenetetrahydrofolate + NADH + Ammonium | cytosol | 2.1.2.10 | g.32468.CDS.1864 | -
methylenetetrahydrofolate reductase NADPH2 | 5-Methyltetrahydrofolate + NADP+ ⇌ 2 H+ + 5,10-Methylenetetrahydrofolate + NADPH | cytosol | 1.5.1.20 | g.32468.CDS.2898 or g.32468.CDS.2993 | -
Methylenetetrahydrofolate Dehydrogenase (NADP) | 5,10-Methylenetetrahydrofolate + NADP+ ⇌ 5,10-Methenyltetrahydrofolate + NADPH | cytosol | 1.5.1.5 | g.32468.CDS.1966 and g.32468.CDS.1966 | -
aminomethyltransferase | 5-formyltetrahydrofolate(2-) + H+ ⇌ H2O + 5,10-Methenyltetrahydrofolate | cytosol | - | g.32468.CDS.1864 | -
Meso-diaminopimelate D-dehydrogenase | meso-2,6-Diaminoheptanedioate + H2O + NADP+ ⇌ H+ + L-2-Amino-6-oxopimelate + NADPH + Ammonium | cytosol | 1.4.1.16 | 999413.4.1437.peg | -
5-Formethyltetrahydrofolate Cyclo-Ligase | 5-formyltetrahydrofolate(2-) + ATP → ADP + 5,10-Methenyltetrahydrofolate + phosphate | cytosol | 6.3.3.2 | g.32468.CDS.3466 | -
GTP 7, 8-8, 9-Dihydrolase | GTP + H2O → Formamidopyrimidine nucleoside triphosphate | cytosol | 3.5.4.16 | g.32468.CDS.754 or g.32468.CDS.438 | -
Formamidopyrimidine Nucleoside Triphosphate 7, 8-8, 9-Dihydrolase | Formamidopyrimidine nucleoside triphosphate + H2O → 2,5-Diaminopyrimidine nucleoside triphosphate + Formate + H+ | cytosol | 3.5.4.16 | g.32468.CDS.438 or g.32468.CDS.754 | -
GTP 7, 8-8, 9-Dihydrolase | 2,5-Diaminopyrimidine nucleoside triphosphate → 2,5-Diamino-6-(5-triphosphoryl-3,4-trihydroxy-2-oxopentyl)- amino-4-oxopyrimidine | cytosol | 3.5.4.16 | g.32468.CDS.754 or g.32468.CDS.438 | -
2-Amino-4-Hydroxy-6- (Erythro-1, 2, 3-Trihydroxypropyl) Dihydropteridine Triphosphate 7, 8-8, 9-Dihydrolase | 7,8-dihydroneopterin 3-triphosphate(4-) + H2O → 2,5-Diamino-6-(5-triphosphoryl-3,4-trihydroxy-2-oxopentyl)- amino-4-oxopyrimidine | cytosol | 3.5.4.16 | g.32468.CDS.754 or g.32468.CDS.438 | -

Genes: 999413.4.148_21.peg, 999413.4.1437.peg, g.32468.CDS.326, g.32468.CDS.3331, 999413.4.3551_12.peg, 999413.4.60_12.peg, 999413.4.1512_11_19.peg, g.32468.CDS.1864, 999413.4.peg.1512, g.32468.CDS.1554, g.32468.CDS.3466, g.32468.CDS.608, g.32468.CDS.3311, g.32468.CDS.2898, g.32468.CDS.2993, g.32468.CDS.1966, g.32468.CDS.754, g.32468.CDS.438